Gut microbiome atlas model msp_0410: Reactions with no subsystem (part 2 of 2)
Organism: Clostridiales bacterium CIM:MAG 131 (metagenomic species pangenome msp_0410)
404 reactions.

202. Undecaprenyl-diphospho-N-acetylmuramoyl-(N-acetylglucosamine)-, EC 6.3.1.2
   ATP + NH3 + Undecaprenyl-diphospho-N-acetylmuramoyl--N-acetylglucosamine-L-ala-D-glu-meso-2-6-diaminopimeloyl-D-ala-D-ala → ADP + Phosphate + H+ + Undecaprenyl-diphospho-N-acetylmuramoyl-(N-acetylglucosamine)-L-alanyl-D-glutaminyl-meso-2,6-diaminopimeloyl-D-alanyl-D-alanine  (cytosol)

203. Gal-beta1->3GalNAc-beta1->4Gal-beta1->4Glc-beta1->1'Cer, EC 3.2.1.23
   H2O + GA1 → Galactose + GA2  (cytosol)

204. beta-D-Galactosyl-1,4-beta-D-glucosylceramide, EC 3.2.1.52
   H2O + GA2 → N-Acetyl-D-chondrosamine + LacCer  (cytosol)

205. Acylneuraminyl hydrolase, EC 3.2.1.18
   H2O + GQ1 → Neu5Ac + GT1b  (cytosol)

206. rxn03467, EC 3.2.1.18
   H2O + GT1b → Neu5Ac + GD1b  (cytosol)

207. rxn03548, EC 1.1.1.1
   trans-3-Chloro-2-propene-1-ol → 2 H+ + 3-Chloroallyl aldehyde  (cytosol)

208. ADPglucose:sn-glycerol-3-phosphate 2-beta-D-glucosyltransferase, EC 1.2.1.3
   H2O + 3-Chloroallyl aldehyde → 3 H+ + cis-3-Chloroacrylic acid  (cytosol)

209. rxn03549, EC 1.1.1.1
   cis-3-Chloro-2-propene-1-ol → 2 H+ + 3-Chloroallyl aldehyde  (cytosol)

210. trans-hexaprenyltranstransferase, EC 2.5.1.30
   Isopentenyldiphosphate + all-trans-Hexaprenyl diphosphate → PPi + all-trans-Heptaprenyl diphosphate  (cytosol)

211. rxn12008, EC 2.5.1.-
   Isopentenyldiphosphate + all-trans-Heptaprenyl diphosphate → PPi + Farnesylfarnesylgeraniol  (cytosol)

212. (E)-octaprenyl-diphosphate:isopentenyl-diphosphate, EC 2.5.1.11
   Isopentenyldiphosphate + Farnesylfarnesylgeraniol → PPi + Solanesyl diphosphate  (cytosol)

213. (E)-nonaprenyl-diphosphate:isopentenyl-diphosphatenonaprenyltranstransferase, EC 2.5.1.-
   Isopentenyldiphosphate + Solanesyl diphosphate → PPi + all trans Decaprenyl diphosphate  (cytosol)

214. di-trans,poly-cis-decaprenyl-diphosphate:isopentenyl-diphosphate, EC 2.5.1.31
   Isopentenyldiphosphate + all trans Decaprenyl diphosphate → PPi + Bactoprenyl diphosphate  (cytosol)

215. murein polymerizing transglycosylase 2 (three linked units)
   Undecaprenyl-diphospho-N-acetylmuramoyl--N-acetylglucosamine-L-ala-D-glu-meso-2-6-diaminopimeloyl-D-ala-D-ala + two linked disacharide pentapeptide murein units (uncrosslinked, middle of chain) ⇌ Bactoprenyl diphosphate + three linked disacharide pentapeptide murein units (uncrosslinked, middle of chain)  (cytosol)

216. murein crosslinking transpeptidase 1A:(A2pm->D-ala) (periplasm)
   three linked disacharide pentapeptide murein units (uncrosslinked, middle of chain) ⇌ 2 D-Alanine + three disacharide linked murein units (pentapeptide crosslinked tetrapeptide (A2pm->D-ala) tetrapeptide corsslinked tetrapeptide (A2pm->D-ala)) (middle of chain)  (cytosol)

217. murein D,D-carboxypeptidase (murein5px4p) (periplasm), EC 3.4.16.4
   H2O + two disacharide linked murein units, pentapeptide crosslinked tetrapeptide (A2pm->D-ala) (middle of chain) ⇌ D-Alanine + two disacharide linked murein units, tetrapeptide corsslinked tetrapeptide (A2pm->D-ala) (middle of chain)  (cytosol)

218. murein D,D-carboxypeptidase (murein5px4px4p) (periplasm), EC 3.4.16.4
   H2O + three disacharide linked murein units (pentapeptide crosslinked tetrapeptide (A2pm->D-ala) tetrapeptide corsslinked tetrapeptide (A2pm->D-ala)) (middle of chain) ⇌ D-Alanine + three disacharide linked murein units (tetrapeptide crosslinked tetrapeptide (A2pm->D-ala) & tetrapeptide corsslinked tetrapeptide (A2pm->D-ala)) (middle of chain)  (cytosol)

219. murein D,D-carboxypeptidase (murein5p5p) (periplasm), EC 3.4.16.4
   H2O + two linked disacharide pentapeptide murein units (uncrosslinked, middle of chain) ⇌ D-Alanine + two linked disacharide pentapeptide and tetrapeptide murein units (uncrosslinked, middle of chain)  (cytosol)

220. murein D,D-carboxypeptidase (murein5p4p) (periplasm), EC 3.4.16.4
   H2O + two linked disacharide pentapeptide and tetrapeptide murein units (uncrosslinked, middle of chain) ⇌ D-Alanine + two linked disacharide tetrapeptide murein units (uncrosslinked, middle of chain)  (cytosol)

221. murein D,D-carboxypeptidase (murein5p3p) (periplasm), EC 3.4.16.4
   H2O + two linked disacharide pentapeptide and tripeptide murein units (uncrosslinked, middle of chain) ⇌ D-Alanine + two linked disacharide tetrapeptide and tripeptide murein units (uncrosslinked, middle of chain)  (cytosol)

222. murein L,D-carboxypeptidase (murein4p4p) (periplasm), EC 3.4.17.13
   H2O + two linked disacharide tetrapeptide murein units (uncrosslinked, middle of chain) ⇌ D-Alanine + two linked disacharide tetrapeptide and tripeptide murein units (uncrosslinked, middle of chain)  (cytosol)

223. murein L,D-carboxypeptidase (murein4p3p) (periplasm), EC 3.4.17.13
   H2O + two linked disacharide tetrapeptide and tripeptide murein units (uncrosslinked, middle of chain) ⇌ D-Alanine + two linked disacharide tripeptide murein units (uncrosslinked, middle of chain)  (cytosol)

224. murein D,D-endopeptidase (murein5px4p) (periplasm)
   H2O + two disacharide linked murein units, pentapeptide crosslinked tetrapeptide (A2pm->D-ala) (middle of chain) ⇌ two linked disacharide pentapeptide and tetrapeptide murein units (uncrosslinked, middle of chain)  (cytosol)

225. ATP:5-dehydro-2-deoxy-D-gluconate 6-phosphotransferase, EC 2.7.1.92
   ATP + DKH ⇌ ADP + DKHP  (cytosol)

226. nitric oxide, NAD(P)H2:oxygen oxidoreductase, EC 1.14.12.17
   NADH + 2 O2 + 2 NO → NAD + H+ + 2 Nitrate  (cytosol)

227. nitric oxide, NADPH2:oxygen oxidoreductase, EC 1.14.12.17
   NADPH + 2 O2 + 2 NO → NADP + H+ + 2 Nitrate  (cytosol)

228. ferreirin:NADP+ oxidoreductase, EC 1.3.1.45
   NADPH + H+ + Dehydroferreirin ⇌ NADP + Ferreirin  (cytosol)

229. L-iditol:NAD+ 2-oxidoreductase, EC 1.1.1.14
   NADH + H+ + L-Sorbose → NAD + L-Iditol  (cytosol)

230. CoA:NADP+ oxidoreductase, EC 1.8.1.14
   NADPH + H+ + CoA-disulfide → NADP + 2 CoA  (cytosol)

231. 5'-ribonucleotide phosphohydrolase, EC 3.1.3.5
   H2O + 5'-Ribonucleotide → Phosphate + H+ + Ribonucleoside  (cytosol)

232. cysteine synthase (Thiosulfate), EC 4.2.99.8, 2.5.1.47, 2.5.1.49
   H2S2O3 + O-Acetyl-L-serine + trdrd → Acetate + Sulfite + L-Cysteine + trdox  (cytosol)

233. Chloride:hydrogen-peroxide oxidoreductase, EC 1.11.1.10
   H2O2 + 2 Cl- + 2 RH ⇌ 2 H2O + 2 RCl  (cytosol)

234. chloride:hydrogen-peroxide oxidoreductase, EC 1.11.1.10
   H2O2 + Cl- + RH ⇌ 2 H2O + RCl  (cytosol)

235. rxn05778, EC 1.4.1.1, 1.4.1.2, 1.4.1.3, 1.4.1.4, 1.4.1.5, 1.4.1.7, 1.4.1.8, 1.4.1.9, 1.4.1.10, 1.4.1.12, 1.4.1.15, 1.4.1.19, 1.4.1.20
   NADH + NH3 + 2-Oxo acid → H2O + NAD + alpha-Amino acid  (cytosol)

236. rxn05779, EC 1.4.1.1, 1.4.1.2, 1.4.1.3, 1.4.1.4, 1.4.1.5, 1.4.1.7, 1.4.1.8, 1.4.1.9, 1.4.1.10, 1.4.1.12, 1.4.1.15, 1.4.1.19, 1.4.1.20
   NADPH + NH3 + 2-Oxo acid → H2O + NADP + alpha-Amino acid  (cytosol)

237. Aldehyde:NAD+ oxidoreductase, EC 1.2.1.3
   H2O + NAD + RCHO → NADH + Carboxylic acid + 2 H+  (cytosol)

238. Secondary_alcohol:NAD+ oxidoreductase, EC 1.1.1.1
   NADH + H+ + Ketone → NAD + Secondary alcohol  (cytosol)

239. primary_alcohol:NADP+ oxidoreductase, EC 1.1.1.2, 1.1.1.71
   NADPH + H+ + RCHO → NADP + 1-Alcohol  (cytosol)

240. Carboxylic-ester hydrolase, EC 3.1.1.1
   H2O + Carboxylic ester → Carboxylic acid + Alcohol + H+  (cytosol)

241. L-Histidinal:NAD+ oxidoreductase, EC 1.1.1.23
   2 NADH + H+ + L-Histidine → H2O + 2 NAD + L-Histidinal  (cytosol)

242. 2-Lysophosphatidylcholine acylhydrolase, EC 3.1.1.5
   2 H2O + Lecithin → 2 Carboxylic acid + 2 H+ + Glycerophosphocholine  (cytosol)

243. triacylglycerol acylhydrolase, EC 3.1.1.3, 3.1.1.34, 3.1.1.79
   H2O + Triglyceride → Carboxylic acid + H+ + 1,2-Diacyl-sn-glycerol  (cytosol)

244. 1,2-Diacyl-sn-glycerol acylhydrolase, EC 3.1.1.3
   H2O + 1,2-Diacyl-sn-glycerol → Carboxylic acid + H+ + 2-Glyceride  (cytosol)

245. acyl-[acyl-carrier-protein]:NAD+ oxidoreductase, EC 1.3.1.9
   NADH + H+ + trans-2,3-Dehydroacyl-[acyl-carrier protein] → NAD + Acyl-[acyl-carrier protein]  (cytosol)

246. NADH:ubiquinone oxidoreductase, EC 1.6.5.3
   NADH + H+ + Q → NAD + QH2  (cytosol)

247. UDP-N-acetyl-D-glucosamine:phosphatidylinositol, EC 2.4.1.198
   UDP-N-acetylglucosamine + 1-Phosphatidyl-myo-inositol ⇌ UDP + N-Acetyl-D-glucosaminylphosphatidylinositol  (cytosol)

248. rxn06285, EC 2.1.1.72
   S-Adenosyl-L-methionine + DNA adenine → S-Adenosyl-homocysteine + H+ + DNA 6-methylaminopurine  (cytosol)

249. tRNA-uridine uracilmutase, EC 5.4.99.12
   tRNA uridine → tRNA pseudouridine  (cytosol)

250. alpha-L-fucoside fucohydrolase, EC 3.2.1.51
   H2O + alpha-L-Fucoside → Alcohol + L-Fucose  (cytosol)

251. (3R)-3-Hydroxyacyl-CoA hydro-lyase, EC 4.2.1.17
   (R)-3-Hydroxyacyl-CoA ⇌ H2O + cis-2,3-Dehydroacyl-CoA  (cytosol)

252. rxn06394, EC 3.2.1.18
   H2O + GM3 → Neu5Ac + LacCer  (cytosol)

253. 5,10-Methylenetetrahydrofolate:tRNA-UpsiC, EC 2.1.1.74
   5-10-Methylenetetrahydrofolate + FADH2 + tRNA UpsiC → FAD + Tetrahydrofolate + tRNA TpsiC  (cytosol)

254. tRNA-guanine:queuine tRNA-ribosyltransferase, EC 2.4.2.29
   Base Q + tRNA guanine → H+ + Guanine + tRNA queuine  (cytosol)

255. Monoamide of a dicarboxylic acid amidohydrolase, EC 3.5.1.3
   H2O + Monoamide of a dicarboxylic acid → NH3 + Dicarboxylate  (cytosol)

256. (S)-2-haloacid halidohydrolase, EC 3.8.1.2, 3.8.1.10
   H2O + (S)-2-Haloacid ⇌ 2 H+ + Halide + (R)-2-Hydroxyacid  (cytosol)

257. NADH:protein-disulfide oxidoreductase, EC 1.8.1.8
   NAD + Protein dithiol → NADH + H+ + Protein disulfide  (cytosol)

258. NADPH:protein-disulfide oxidoreductase, EC 1.8.1.8
   NADP + Protein dithiol ⇌ NADPH + H+ + Protein disulfide  (cytosol)

259. S-(2-Hydroxyacyl)glutathione hydrolase, EC 3.1.2.6
   H2O + S-(2-Hydroxyacyl)glutathione → GSH + 2-Hydroxy carboxylate  (cytosol)

260. arsenate reductase, EC 1.20.4.1
   2 GSH + 2 H+ + Arsenate ⇌ H2O + Oxidized glutathione + Arsenite  (cytosol)

261. S-Adenosyl-L-methionine:protein-L-isoaspartate O-methyltransferase, EC 2.1.1.77
   S-Adenosyl-L-methionine + Protein L-isoaspartate → S-Adenosyl-homocysteine + Protein L-isoaspartate methyl ester  (cytosol)

262. Aminoacyl-tRNA aminoacylhydrolase, EC 3.1.1.29
   H2O + N-Substituted aminoacyl-tRNA → H+ + tRNA + N-Substituted amino acid  (cytosol)

263. 2'-Deoxyribonucleoside diphosphate:oxidized-thioredoxin, EC 1.17.4.1
   trdrd + Ribonucleoside diphosphate → H2O + 2'-Deoxyribonucleoside diphosphate + trdox  (cytosol)

264. 2'-Deoxyribonucleoside triphosphate:oxydized-thioredoxin, EC 1.17.4.2
   Ribonucleoside triphosphate + trdrd → H2O + 2'-Deoxyribonucleoside triphosphate + trdox  (cytosol)

265. Digalactosyl-diacylglycerol galactohydrolase, EC 3.2.1.22
   H2O + DGDG → Galactose + MGDG  (cytosol)

266. Biotin:apo-[acetyl-CoA:carbondioxide ligase (ADP-forming)] ligase, EC 6.3.4.15
   ATP + H+ + BIOT + Apo-[acetyl-CoA carboxylase] → PPi + AMP + Holo-[acetyl-CoA carboxylase]  (cytosol)

267. rxn06760, EC 3.2.1.18
   H2O + GD1a → Neu5Ac + GM1  (cytosol)

268. D-Galactosyl-N-acetyl-D-galactosaminyl-(N-acetylneuraminyl)-D-, EC 3.2.1.23
   H2O + GM1 → Galactose + GM2  (cytosol)

269. rxn06752, EC 3.2.1.18
   H2O + GM2 → Neu5Ac + GA2  (cytosol)

270. Formate acetyltransferase-glycine, EC 1.97.1.4
   S-Adenosyl-L-methionine + Dihydroflavodoxin + [Formate C-acetyltransferase]-glycine ⇌ L-Methionine + 5'-Deoxyadenosine + Flavodoxin semiquinone + [Formate C-acetyltransferase]-glycin-2-yl radical  (cytosol)

271. Cyanoglycoside glucohydrolase, EC 3.2.1.21
   H2O + Cyanoglycoside → D-Glucose + Cyanohydrin  (cytosol)

272. rxn06889, EC 1.1.1.1
   cis-3-Chloro-2-propene-1-ol → 2 H+ + cis-3-Chloroallyl aldehyde  (cytosol)

273. Formyl-L-methionyl peptide amidohydrolase, EC 3.5.1.88
   H2O + Formyl-L-methionyl peptide ⇌ Formate + H+ + Methionyl peptide  (cytosol)

274. rubredoxin:superoxide oxidoreductase, EC 1.15.1.2
   2 H+ + O2- + Reduced rubredoxin ⇌ H2O2 + Oxidized rubredoxin  (cytosol)

275. rxn07056, EC 3.5.1.1, 3.5.1.2, 3.5.1.3, 3.5.1.4, 3.5.1.5, 3.5.1.6, 3.5.1.12, 3.5.1.19, 3.5.1.20, 3.5.1.29, 3.5.1.30, 3.5.1.35, 3.5.1.38, 3.5.1.42, 3.5.1.43, 3.5.1.44
   H2O + Amide → NH3 + Carboxylic acid  (cytosol)

276. NADH:quinone oxidoreductase, EC 1.6.5.2
   NADH + H+ + Chinone → NAD + Quinol  (cytosol)

277. rxn07846, EC 4.6.1.-
   2 GTP ⇌ 2 PPi + cdiGMP  (cytosol)

278. 3-oxoacyl-[acyl-carrier-protein] reductase (n-C12:1), EC 1.1.1.100
   NADPH + H+ + 3-oxo-cis-dodec-5-enoyl-[acyl-carrier protein] → NADP + (R)-3-hydroxy-cis-dodec-5-enoyl-[acyl-carrier protein]  (cytosol)

279. 3-oxoacyl-[acyl-carrier-protein] reductase (n-C14:1), EC 1.1.1.100
   NADPH + H+ + 3-oxo-cis-myristol-7-eoyl-[acyl-carrier protein] → NADP + (R)-3-hydroxy-cis-myristol-7-eoyl-[acyl-carrier protein]  (cytosol)

280. 3-oxoacyl-[acyl-carrier-protein] reductase (n-C16:1), EC 1.1.1.100
   NADPH + H+ + 3-oxo-cis-palm-9-eoyl-[acyl-carrier protein] → NADP + (R)-3-hydroxy-cis-palm-9-eoyl-[acyl-carrier protein]  (cytosol)

281. 3-oxoacyl-[acyl-carrier-protein] reductase (n-C18:0), EC 1.1.1.100
   NADPH + H+ + 3-Oxooctadecanoyl-[acyl-carrier protein] → NADP + R-3-Hydroxyoctadecanoyl-acyl-carrierprotein-  (cytosol)

282. 3-oxoacyl-[acyl-carrier-protein] reductase (n-C18:1), EC 1.1.1.100
   NADPH + H+ + 3-oxo-cis-vacc-11-enoyl-[acyl-carrier protein] → NADP + (R)-3-hydroxy-cis-vacc-11-enoyl-[acyl-carrier protein]  (cytosol)

283. 3-oxoacyl-[acyl-carrier-protein] reductase (n-C4:0), EC 1.1.1.100
   NADPH + H+ + Acetoacetyl-ACP → NADP + (R)-3-Hydroxyacyl-[acyl-carrier protein]  (cytosol)

284. diacylglycerol kinase (n-C12:0), EC 2.7.1.107
   ATP + 1,2-Diacyl-sn-glycerol didodecanoyl → ADP + 1,2-didodecanoyl-sn-glycerol 3-phosphate  (cytosol)

285. diacylglycerol kinase (n-C14:0), EC 2.7.1.107
   ATP + 1,2-Diacyl-sn-glycerol ditetradecanoyl → ADP + 1,2-ditetradecanoyl-sn-glycerol 3-phosphate  (cytosol)

286. diacylglycerol kinase (n-C14:1), EC 2.7.1.107
   ATP + 1,2-Diacyl-sn-glycerol ditetradec-7-enoyl → ADP + 1,2-ditetradec-7-enoyl-sn-glycerol 3-phosphate  (cytosol)

287. diacylglycerol kinase (n-C16:0), EC 2.7.1.107
   ATP + 1,2-Diacyl-sn-glycerol dihexadecanoyl → ADP + 1,2-dihexadecanoyl-sn-glycerol 3-phosphate  (cytosol)

288. diacylglycerol kinase (n-C16:1), EC 2.7.1.107
   ATP + 1,2-Diacyl-sn-glycerol dihexadec-9-enoyl → ADP + 1,2-dihexadec-9-enoyl-sn-glycerol 3-phosphate  (cytosol)

289. diacylglycerol kinase (n-C18:0), EC 2.7.1.107
   ATP + 1,2-Diacyl-sn-glycerol dioctadecanoyl → ADP + 1,2-dioctadecanoyl-sn-glycerol 3-phosphate  (cytosol)

290. diacylglycerol kinase (n-C18:1), EC 2.7.1.107
   ATP + 1,2-Diacyl-sn-glycerol dioctadec-11-enoyl → ADP + 1,2-dioctadec-11-enoyl-sn-glycerol 3-phosphate  (cytosol)

291. enoyl-[acyl-carrier-protein] reductase (NADH) (n-C12:1), EC 1.3.1.9
   NADH + H+ + trans-3-cis-5-dodecenoyl-[acyl-carrier protein] → NAD + cis-dodec-5-enoyl-[acyl-carrier protein]  (cytosol)

292. enoyl-[acyl-carrier-protein] reductase (NADH) (n-C14:1), EC 1.3.1.9
   NADH + H+ + trans-3-cis-7-myristoleoyl-[acyl-carrier protein] → NAD + Tetradecenoyl-ACP  (cytosol)

293. enoyl-[acyl-carrier-protein] reductase (NADH) (n-C16:1), EC 1.3.1.9
   NADH + H+ + trans-3-cis-9-palmitoleoyl-[acyl-carrier protein] → NAD + Hexadecenoyl-ACP  (cytosol)

294. enoyl-[acyl-carrier-protein] reductase (NADH) (n-C18:0), EC 1.3.1.9
   NADH + H+ + trans-octadec-2-enoyl-[acyl-carrier protein] → NAD + Octadecanoyl-ACP  (cytosol)

295. enoyl-[acyl-carrier-protein] reductase (NADH) (n-C18:1), EC 1.3.1.9
   NADH + H+ + trans-3-cis-11-vacceoyl-[acyl-carrier protein] → NAD + Octadecenoyl-ACP  (cytosol)

296. 3-hydroxyacyl-CoA dehydratase (3-hydroxyoctadecanoyl-CoA), EC 4.2.1.17
   H2O + (2E)-Octadecenoyl-CoA → (S)-3-Hydroxyoctadecanoyl-CoA  (cytosol)

297. Glycerophosphodiester phosphodiesterase (Glycerophosphoserine), EC 3.1.4.46
   H2O + Glycerophosphoserine → L-Serine + Glycerol-3-phosphate  (cytosol)

298. 2,3-Dihydroxybenzoate:L-serine ligase, EC 6.3.2.14
   ATP + L-Serine + 2,3-Dihydroxybenzoate → ADP + Phosphate + H+ + 2,3-Dihydroxy-N-benzoyl-L-serine  (cytosol)

299. 2,3-Dihydroxybenzoate:L-serine ligase, EC 6.3.2.14
   ATP + L-Serine + 2,3-Dihydroxybenzoate → PPi + AMP + 2,3-Dihydroxy-N-benzoyl-L-serine  (cytosol)

300. Lysophospholipase L1 (2-acylglycerophosphoethanolamine, n-C12:0) (periplasm), EC 3.1.1.5
   H2O + 1-Acyl-sn-glycero-3-phosphoethanolamine dodecanoyl → H+ + Glycerophosphoethanolamine + ddca  (cytosol)

301. Lysophospholipase L1 (2-acylglycerophosphoethanolamine, n-C14:0) (periplasm), EC 3.1.1.5
   H2O + 1-Acyl-sn-glycero-3-phosphoethanolamine tetradecanoyl → H+ + Glycerophosphoethanolamine + Myristic acid  (cytosol)

302. Lysophospholipase L1 (2-acylglycerophosphoethanolamine, n-C14:1) (periplasm), EC 3.1.1.5
   H2O + 1-Acyl-sn-glycero-3-phosphoethanolamine tetradec-7-enoyl → H+ + Glycerophosphoethanolamine + tetradecenoate  (cytosol)

303. Lysophospholipase L1 (2-acylglycerophosphoethanolamine, n-C16:0) (periplasm), EC 3.1.1.5
   H2O + 1-Acyl-sn-glycero-3-phosphoethanolamine hexadecanoyl → H+ + Palmitate + Glycerophosphoethanolamine  (cytosol)

304. Lysophospholipase L1 (2-acylglycerophosphoethanolamine, n-C16:1) (periplasm), EC 3.1.1.5
   H2O + 1-Acyl-sn-glycero-3-phosphoethanolamine hexadec-9-enoyl → H+ + Glycerophosphoethanolamine + hexadecenoate  (cytosol)

305. Lysophospholipase L1 (2-acylglycerophosphoethanolamine, n-C18:0) (periplasm), EC 3.1.1.5
   H2O + H+ + L-2-Lysophosphatidylethanolamine → Glycerophosphoethanolamine + ocdca  (cytosol)

306. Lysophospholipase L1 (2-acylglycerophosphoethanolamine, n-C18:1) (periplasm), EC 3.1.1.5
   H2O + L-2-Lysophosphatidylethanolamine → H+ + Glycerophosphoethanolamine + octadecenoate  (cytosol)

307. Lysophospholipase L1 (2-acylglycerophosphoglycerol, n-C12:0) (periplasm), EC 3.1.1.5
   H2O + 1-Acyl-sn-glycero-3-phosphoglycerol dodecanoyl → H+ + ddca + Glycerophosphoglycerol  (cytosol)

308. Glycerophosphodiester phosphodiesterase (Glycerophosphoglycerol), EC 3.1.4.46
   H2O + Glycerophosphoglycerol → Glycerol-3-phosphate + Glycerol  (cytosol)

309. Lysophospholipase L1 (2-acylglycerophosphoglycerol, n-C14:0) (periplasm), EC 3.1.1.5
   H2O + 1-Acyl-sn-glycero-3-phosphoglycerol tetradecanoyl → H+ + Glycerophosphoglycerol + Myristic acid  (cytosol)

310. Lysophospholipase L1 (2-acylglycerophosphoglycerol, n-C14:1) (periplasm), EC 3.1.1.5
   H2O + 1-Acyl-sn-glycero-3-phosphoglycerol tetradec-7-enoyl → H+ + Glycerophosphoglycerol + tetradecenoate  (cytosol)

311. Lysophospholipase L1 (2-acylglycerophosphoglycerol, n-C16:0) (periplasm), EC 3.1.1.5
   H2O + 1-Acyl-sn-glycero-3-phosphoglycerol hexadecanoyl → H+ + Palmitate + Glycerophosphoglycerol  (cytosol)

312. Lysophospholipase L1 (2-acylglycerophosphoglycerol, n-C16:1) (periplasm), EC 3.1.1.5
   H2O + 1-Acyl-sn-glycero-3-phosphoglycerol hexadec-9-enoyl → H+ + Glycerophosphoglycerol + hexadecenoate  (cytosol)

313. Lysophospholipase L1 (2-acylglycerophosphoglycerol, n-C18:0) (periplasm), EC 3.1.1.5
   H2O + 1-Acyl-sn-glycero-3-phosphoglycerol octadecanoyl → H+ + ocdca + Glycerophosphoglycerol  (cytosol)

314. Lysophospholipase L1 (2-acylglycerophosphoglycerol, n-C18:1) (periplasm), EC 3.1.1.5
   H2O + 1-Acyl-sn-glycero-3-phosphoglycerol octadec-11-enoyl → H+ + Glycerophosphoglycerol + octadecenoate  (cytosol)

315. Lysophospholipase L2 (2-acylglycerophosphotidate, n-C12:0), EC 3.1.1.5
   H2O + 2-dodecanoyl-sn-glycerol 3-phosphate → H+ + Glycerol-3-phosphate + ddca  (cytosol)

316. Lysophospholipase L2 (2-acylglycerophosphotidate, n-C14:0), EC 3.1.1.5
   H2O + 2-tetradecanoyl-sn-glycerol 3-phosphate → H+ + Glycerol-3-phosphate + Myristic acid  (cytosol)

317. Lysophospholipase L2 (2-acylglycerophosphotidate, n-C14:1), EC 3.1.1.5
   H2O + 2-tetradec-7-enoyl-sn-glycerol 3-phosphate → H+ + Glycerol-3-phosphate + tetradecenoate  (cytosol)

318. Lysophospholipase L2 (2-acylglycerophosphotidate, n-C16:0), EC 3.1.1.5
   H2O + 2-hexadecanoyl-sn-glycerol 3-phosphate → H+ + Glycerol-3-phosphate + Palmitate  (cytosol)

319. Lysophospholipase L2 (2-acylglycerophosphotidate, n-C16:1), EC 3.1.1.5
   H2O + 2-hexadec-9-enoyl-sn-glycerol 3-phosphate → H+ + Glycerol-3-phosphate + hexadecenoate  (cytosol)

320. Lysophospholipase L2 (2-acylglycerophosphotidate, n-C18:0), EC 3.1.1.5
   H2O + 2-octadecanoyl-sn-glycerol 3-phosphate → H+ + Glycerol-3-phosphate + ocdca  (cytosol)

321. Lysophospholipase L2 (2-acylglycerophosphotidate, n-C18:1), EC 3.1.1.5
   H2O + 2-octadec-11-enoyl-sn-glycerol 3-phosphate → H+ + Glycerol-3-phosphate + octadecenoate  (cytosol)

322. Lysophospholipase L2 (2-acylglycerophosphoethanolamine, n-C12:0), EC 3.1.1.5
   H2O + 2-Acyl-sn-glycero-3-phosphoethanolamine dodecanoyl → H+ + Glycerophosphoethanolamine + ddca  (cytosol)

323. Lysophospholipase L2 (2-acylglycerophosphoethanolamine, n-C14:0), EC 3.1.1.5
   H2O + 2-Acyl-sn-glycero-3-phosphoethanolamine tetradecanoyl → H+ + Glycerophosphoethanolamine + Myristic acid  (cytosol)

324. Lysophospholipase L2 (2-acylglycerophosphoethanolamine, n-C14:1), EC 3.1.1.5
   H2O + 2-Acyl-sn-glycero-3-phosphoethanolamine tetradec-7-enoyl → H+ + Glycerophosphoethanolamine + tetradecenoate  (cytosol)

325. Lysophospholipase L2 (2-acylglycerophosphoethanolamine, n-C16:0), EC 3.1.1.5
   H2O + 2-Acyl-sn-glycero-3-phosphoethanolamine (n-C16:0) → H+ + Palmitate + Glycerophosphoethanolamine  (cytosol)

326. Lysophospholipase L2 (2-acylglycerophosphoethanolamine, n-C16:1), EC 3.1.1.5
   H2O + 2-Acyl-sn-glycero-3-phosphoethanolamine hexadec-9-enoyl → H+ + Glycerophosphoethanolamine + hexadecenoate  (cytosol)

327. Lysophospholipase L2 (2-acylglycerophosphoethanolamine, n-C18:0), EC 3.1.1.5
   H2O + 2-Acyl-sn-glycero-3-phosphoethanolamine (n-C18:0) → H+ + Glycerophosphoethanolamine + ocdca  (cytosol)

328. Lysophospholipase L2 (2-acylglycerophosphoethanolamine, n-C18:1), EC 3.1.1.5
   H2O + 2-Acyl-sn-glycero-3-phosphoethanolamine octadec-11-enoyl → H+ + Glycerophosphoethanolamine + octadecenoate  (cytosol)

329. Lysophospholipase L2 (2-acylglycerophosphoglycerol, n-C12:0), EC 3.1.1.5
   H2O + 2-Acyl-sn-glycero-3-phosphoglycerol dodecanoyl → H+ + ddca + Glycerophosphoglycerol  (cytosol)

330. Lysophospholipase L2 (2-acylglycerophosphoglycerol, n-C14:0), EC 3.1.1.5
   H2O + 2-Acyl-sn-glycero-3-phosphoglycerol tetradecanoyl → H+ + Glycerophosphoglycerol + Myristic acid  (cytosol)

331. Lysophospholipase L2 (2-acylglycerophosphoglycerol, n-C14:1), EC 3.1.1.5
   H2O + 2-Acyl-sn-glycero-3-phosphoglycerol tetradec-7-enoyl → H+ + Glycerophosphoglycerol + tetradecenoate  (cytosol)

332. Lysophospholipase L2 (2-acylglycerophosphoglycerol, n-C16:0), EC 3.1.1.5
   H2O + 2-Acyl-sn-glycero-3-phosphoglycerol hexadecanoyl → H+ + Palmitate + Glycerophosphoglycerol  (cytosol)

333. Lysophospholipase L2 (2-acylglycerophosphoglycerol, n-C16:1), EC 3.1.1.5
   H2O + 2-Acyl-sn-glycero-3-phosphoglycerol hexadec-9-enoyl → H+ + Glycerophosphoglycerol + hexadecenoate  (cytosol)

334. Lysophospholipase L2 (2-acylglycerophosphoglycerol, n-C18:0), EC 3.1.1.5
   H2O + 2-Acyl-sn-glycero-3-phosphoglycerol octadecanoyl → H+ + ocdca + Glycerophosphoglycerol  (cytosol)

335. Lysophospholipase L2 (2-acylglycerophosphoglycerol, n-C18:1), EC 3.1.1.5
   H2O + 2-Acyl-sn-glycero-3-phosphoglycerol octadec-11-enoyl → H+ + Glycerophosphoglycerol + octadecenoate  (cytosol)

336. Lysyl-tRNA synthetase, EC 6.1.1.6
   ATP + L-Lysine + H+ + tRNA(Lys) → PPi + AMP + L-Lysine-tRNA (Lys)  (cytosol)

337. murein L,D-carboxypeptidase (murein5px4p) (periplasm), EC 3.4.17.13
   H2O + two disacharide linked murein units, pentapeptide crosslinked tetrapeptide (A2pm->D-ala) (middle of chain) ⇌ Ala-Ala + two disacharide linked murein units, tripeptide crosslinked tetrapeptide (A2pm->D-ala) (middle of chain)  (cytosol)

338. murein L,D-carboxypeptidase (murein5p5p) (periplasm), EC 3.4.17.13
   H2O + two linked disacharide pentapeptide murein units (uncrosslinked, middle of chain) ⇌ Ala-Ala + two linked disacharide pentapeptide and tripeptide murein units (uncrosslinked, middle of chain)  (cytosol)

339. murein L,D-carboxypeptidase (murein5px3p) (periplasm), EC 3.4.17.13
   H2O + two disacharide linked murein units, pentapeptide corsslinked tripeptide (A2pm->A2pm) (middle of chain) ⇌ Ala-Ala + two disacharide linked murein units, tripeptide crosslinked tripeptide (A2pm->A2pm) (middle of chain)  (cytosol)

340. 5'-nucleotidase (dIMP), EC 3.1.3.5
   H2O + dIMP → Phosphate + H+ + Deoxyinosine  (cytosol)

341. Nucleoside triphosphate tripolyhydrolase, EC 3.1.5.1
   H2O + GTP → H+ + Guanosine + Triphosphate  (cytosol)

342. polyphosphate kinase, EC 2.7.4.1
   ATP + Phosphate + H+ ⇌ ADP + PPi  (cytosol)

343. UDP-N-acetyl-D-glucosamine pyrophosphohydrolase (periplasm), EC 3.6.1.45
   H2O + UDP-N-acetylglucosamine → UMP + N-Acetyl-D-glucosamine1-phosphate  (cytosol)

344. N-acetyl-D-glucosamine 1-phosphatase (periplasm), EC 3.1.3.10
   H2O + N-Acetyl-D-glucosamine1-phosphate → Phosphate + H+ + N-Acetyl-D-glucosamine  (cytosol)

345. UDPgalactose pyrophosphohydrolase, EC 3.6.1.45
   H2O + UDP-galactose → UMP + D-Galactose 1-phosphate  (cytosol)

346. D-galactose 1-phosphatase, EC 3.1.3.10
   H2O + D-Galactose 1-phosphate → Phosphate + H+ + Galactose  (cytosol)

347. UDP-D-glucuronate pyrophosphohydrolase (periplasm), EC 3.6.1.45
   H2O + UDPglucuronate → UMP + D-Glucuronate 1-phosphate  (cytosol)

348. L-sorbitol dehydrogenase (L-sorbose-producing), EC 1.1.1.14
   NADH + H+ + L-Sorbose → NAD + D-Gulitol  (cytosol)

349. 1,4-alpha-glucan branching enzyme, EC 2.4.1.18
   Amylose ⇌ Glycogen  (cytosol)

350. cpd00155 phosphorylase, EC 2.4.1.1
   Phosphate + H+ + Glycogen ⇌ Glucose-1-phosphate + glycogen(n-1)  (cytosol)

351. glycogen phosphorylase, EC 2.4.1.1
   Phosphate + H+ + branching glycogen ⇌ Glucose-1-phosphate + glycogen(n-1)branch  (cytosol)

352. glycogen synthase (ADPGlc), EC 2.4.1.21
   ADPglucose + glycogen(n-1) ⇌ ADP + Glycogen  (cytosol)

353. 1,4-alpha-glucan branching enzyme (glycogen -> bglycogen), EC 2.4.1.18
   Glycogen ⇌ branching glycogen  (cytosol)

354. glycogen synthase (UDPGlc), EC 2.4.1.11
   UDP-glucose + glycogen(n-1) ⇌ UDP + Glycogen  (cytosol)

355. glutamate-5-semialdehyde dehydrogenase, EC 1.2.1.41
   NADH + L-Glutamyl 5-phosphate ⇌ NAD + Phosphate + L-Glutamate5-semialdehyde  (cytosol)

356. 3-hydroxyacyl-CoA dehydratase (3-hydroxyhexacosyl-CoA), peroxisomal, EC 4.2.1.17
   H2O + trans-Hexacos-2-enoyl-CoA ⇌ (S)-3-Hydroxyhexacosyl-CoA  (cytosol)

357. 4-amino-5-hydroxymethyl-2-methylpyrimidine synthetase
   AIR → Phosphate + Glycolaldehyde + Toxopyrimidine  (cytosol)

358. cytosine 5-methyltransferase, EC 2.1.1.37
   S-Adenosyl-L-methionine + Cytosine → S-Adenosyl-homocysteine + H+ + 5-Methylcytosine  (cytosol)

359. dihydroxy-acid dehydratase (2,3-dihydroxy-3-methylpentanoate), EC 4.2.1.9
   2,3-Dihydroxy-3-methylvalerate → H2O + (R)-2-Oxo-3-methylpentanoate  (cytosol)

360. alpha-amylase, EC 3.2.1.1
   Starch ⇌ Dextrin  (cytosol)

361. alpha-N-arabinofuranosidase, EC 3.2.1.55
   2 H2O + Arabinan ⇌ 3 L-Arabinose  (cytosol)

362. xylan 1,4-beta-xylosidase, EC 3.2.1.37
   H2O + 1,4-beta-D-Xylan ⇌ Xylose  (cytosol)

363. dCMP deaminase (CMP), EC 3.5.4.12
   H2O + CMP + H+ → NH3 + UMP  (cytosol)

364. NAD kinase (GTP), EC 2.7.1.23
   NAD + GTP → NADP + GDP  (cytosol)

365. NAD kinase (dGTP), EC 2.7.1.23
   NAD + dGTP → NADP + dGDP  (cytosol)

366. NAD kinase (dTTP), EC 2.7.1.23
   NAD + TTP → NADP + dTDP  (cytosol)

367. cob(I)alamin adenosyltransferase, EC 2.5.1.17
   H2O + ATP + Cbl ⇌ Phosphate + PPi + Calomide  (cytosol)

368. CDP-glycerol:poly(glycerophosphate) glycerophosphotransferase, EC 2.7.8.12
   45 CDPglycerol + N-Acetyl-beta-D-mannosaminyl-1,4-N-acetyl-D- glucosaminyldiphosphoundecaprenol → 45 CMP + Prenol-45n teichoic acid  (cytosol)

369. isoheptadecanoyl-Diacylglycerol kinase, EC 2.7.1.107
   ATP + 1,2-Diisoheptadecanoyl-sn-glycerol → ADP + 1,2-diisoheptadecanoyl-sn-glycerol 3-phosphate  (cytosol)

370. anteisoheptadecanoyl-Diacylglycerol kinase, EC 2.7.1.107
   ATP + 1,2-Dianteisoheptadecanoyl-sn-glycerol → ADP + 1,2-dianteisoheptadecanoyl-sn-glycerol 3-phosphate  (cytosol)

371. isotetradecanoyl-Diacylglycerol kinase, EC 2.7.1.107
   ATP + 1,2-Diisotetradecanoyl-sn-glycerol → ADP + 1,2-diisotetradecanoyl-sn-glycerol 3-phosphate  (cytosol)

372. isopentadecanoyl-Diacylglycerol kinase, EC 2.7.1.107
   ATP + 1,2-Diisopentadecanoyl-sn-glycerol → ADP + 1,2-diisopentadecanoyl-sn-glycerol 3-phosphate  (cytosol)

373. anteisopentadecanoyl-Diacylglycerol kinase, EC 2.7.1.107
   ATP + 1,2-Dianteisopentadecanoyl-sn-glycerol → ADP + 1,2-dianteisopentadecanoyl-sn-glycerol 3-phosphate  (cytosol)

374. isohexadecanoyl-Diacylglycerol kinase, EC 2.7.1.107
   ATP + 1,2-Diisohexadecanoyl-sn-glycerol → ADP + 1,2-diisohexadecanoyl-sn-glycerol 3-phosphate  (cytosol)

375. palmitoyl-lipoteichoic acid synthesis (n=24), linked, unsubstituted, EC 2.7.8.12
   24 CDPglycerol + Diglucosyl-1,2 dipalmitoylglycerol → 24 CMP + Palmitoyllipoteichoic acid (n=24), linked, unsubstituted  (cytosol)

376. myristoyl-lipoteichoic acid synthesis (n=24), linked, unsubstituted, EC 2.7.8.12
   24 CDPglycerol + Diglucosyl-1,2 dimyristoylglycerol → 24 CMP + Myristoyllipoteichoic acid (n=24), linked, unsubstituted  (cytosol)

377. stearoyl-lipoteichoic acid synthesis (n=24), linked, unsubstituted, EC 2.7.8.12
   24 CDPglycerol + Diglucosyl-1,2 distearoylglycerol → 24 CMP + Stearoyllipoteichoic acid (n=24), linked, unsubstituted  (cytosol)

378. isoheptadecanoyl-lipoteichoic acid synthesis (n=24), linked, unsubstituted, EC 2.7.8.12
   24 CDPglycerol + Diglucosyl-1,2 diisoheptadecanoylglycerol → 24 CMP + Isoheptadecanoyllipoteichoic acid (n=24), linked, unsubstituted  (cytosol)

379. anteisoheptadecanoyl-lipoteichoic acid synthesis (n=24), linked, unsubstituted, EC 2.7.8.12
   24 CDPglycerol + Diglucosyl-1,2 dianteisoheptadecanoylglycerol → 24 CMP + Anteisoheptadecanoyllipoteichoic acid (n=24), linked, unsubstituted  (cytosol)

380. isotetradecanoyl-lipoteichoic acid synthesis (n=24), linked, unsubstituted, EC 2.7.8.12
   24 CDPglycerol + Diglucosyl-1,2 diisotetradecanoylglycerol → 24 CMP + Isotetradecanoyllipoteichoic acid (n=24), linked, unsubstituted  (cytosol)

381. isopentadecanoyl-lipoteichoic acid synthesis (n=24), linked, unsubstituted, EC 2.7.8.12
   24 CDPglycerol + Diglucosyl-1,2 diisopentadecanoylglycerol → 24 CMP + Isopentadecanoyllipoteichoic acid (n=24), linked, unsubstituted  (cytosol)

382. anteisopentadecanoyl-lipoteichoic acid synthesis (n=24), linked, unsubstituted, EC 2.7.8.12
   24 CDPglycerol + Diglucosyl-1,2 dianteisopentadecanoylglycerol → 24 CMP + Anteisopentadecanoyllipoteichoic acid (n=24), linked, unsubstituted  (cytosol)

383. isohexadecanoyl-lipoteichoic acid synthesis (n=24), linked, unsubstituted, EC 2.7.8.12
   24 CDPglycerol + Diglucosyl-1,2 diisohexadecanoylglycerol → 24 CMP + Isohexadecanoyllipoteichoic acid (n=24), linked, unsubstituted  (cytosol)

384. S-Adenosyl-L-methionine:tRNA (guanine-N1-)-methyltransferase, EC 2.1.1.31
   S-Adenosyl-L-methionine + tRNA guanine → S-Adenosyl-homocysteine + H+ + tRNA containing N1-methylguanine  (cytosol)

385. S-Adenosyl-L-methionine:tRNA (guanine-N7-)-methyltransferase, EC 2.1.1.33
   S-Adenosyl-L-methionine + tRNA guanine → S-Adenosyl-homocysteine + tRNA containing N7-methylguanine  (cytosol)

386. ferrochelatase
   Fe2+ + Protoporphyrin ⇌ Heme + 2 H+  (cytosol)

387. (3R)-3-Hydroxyacyl-CoA:NADP+ oxidoreductase, EC 1.1.1.36
   NADPH + H+ + 3-Oxodecanoyl-CoA ⇌ NADP + (R)-Hydroxydecanoyl-CoA  (cytosol)

388. (R)-Hydroxyacyl-CoA:NADP oxidoreductase, EC 1.1.1.36
   NADPH + H+ + 3-Oxododecanoyl-CoA ⇌ NADP + (R)-3-Hydroxydodecanoyl-CoA  (cytosol)

389. (3R)-3-Hydroxyacyl-CoA:NADP+ oxidoreductase, EC 1.1.1.36
   NADPH + H+ + 3-Oxotetradecanoyl-CoA ⇌ NADP + (R)-3-hydroxytetradecanoyl-coa  (cytosol)

390. (3R)-3-Hydroxyacyl-CoA:NADP+ oxidoreductase, EC 1.1.1.36
   NADPH + H+ + 3-Oxohexanoyl-CoA ⇌ NADP + (R)-Hydroxyhexanoyl-CoA  (cytosol)

391. (3R)-3-Hydroxyacyl-CoA:NADP+ oxidoreductase, EC 1.1.1.36
   NADPH + H+ + 3-Oxooctanoyl-CoA ⇌ NADP + (R)-Hydroxyoctanoyl-CoA  (cytosol)

392. adenine phosphoribosyltransferase, EC 2.4.2.7
   PPi + AICAR ⇌ PRPP + C04051  (cytosol)

393. 3-Hydroxybutyryl-CoA-hydratase
   H2O + Crotonyl-CoA ⇌ 3-Hydroxybutyryl-CoA  (cytosol)

394. 3-Hydroxybutyryl-CoA-reductase
   NAD + 3-Hydroxybutyryl-CoA ⇌ NADH + H+ + Acetoacetyl-CoA  (cytosol)

395. ferredoxin-NADP reductase, EC 1.18.1.2
   NADP + H+ + ferrodoxin (reduced form 4:2) ⇌ NADPH + ferrodoxin (oxidized form 4:2)  (cytosol)

396. proline oxidase, EC 1.5.1.2
   L-Proline + Ubiquinone-8 → H+ + 1-Pyrroline-5-carboxylate + Ubiquinol-8  (cytosol)

397. Spermidine dehydrogenase
   4-Aminobutanal + 1,3-Propanediamine + FADH2 → H2O + FAD + Spermidine  (cytosol)

398. Peptidoglycan subunit synthesis
   2 Undecaprenyl-diphospho-N-acetylmuramoyl--N-acetylglucosamine-L-ala-D-glu-meso-2-6-diaminopimeloyl-D-ala-D-ala → 2 H+ + 2 Bactoprenyl diphosphate + two linked disacharide pentapeptide murein units (uncrosslinked, middle of chain)  (cytosol)

399. ATP:N-acetyl-D-hexosamine 1-phosphotransferase, EC 2.7.1.162
   ATP + N-Acetyl-D-hexosamine ⇌ ADP + N-Acetyl-alpha-D-hexosamine 1-phosphate  (cytosol)

400. [enzyme]-S-sulfanylcysteine:tRNA-uridine sulfurtransferase(ATP-hydrolysing), EC 2.8.1.4
   ATP + tRNA uridine + C15812 ⇌ PPi + AMP + C15811 + tRNA containing s2U  (cytosol)

401. ATP:[protein]-L-tyrosine O-phosphotransferase (receptor-type), EC 2.7.10.1, 2.7.10.2, 2.7.12.1, 2.7.12.2
   ATP + Protein tyrosine → ADP + Protein tyrosine phosphate  (cytosol)

402. Protein-tyrosine-phosphate phosphohydrolase, EC 3.1.3.48
   H2O + Protein tyrosine phosphate → Phosphate + H+ + Protein tyrosine  (cytosol)

403. Alditol:NAD+ 1-oxidoreductase, EC 1.1.1.21
   NADH + H+ + Aldose → NAD + Alditol  (cytosol)

404. Alditol:NADP+ 1-oxidoreductase, EC 1.1.1.21
   NADP + Alditol ⇌ NADPH + H+ + Aldose  (cytosol)